AGORA2 Proteus mirabilis C05028, a genome-scale metabolic model of Proteus mirabilis C05028: subsystems with one or two reactions
Reactions are grouped by the subsystem they have in other AGORA2 strains.

Chlorocyclohexane and chlorobenzene degradation
- 2-Chloro-cis,cis-muconate + H+ <-> Hydrochloric Acid + trans-4-Carboxymethylenebut-2-en-4-olide in the cytoplasm. 2-chloro-2,5-dihydro-5-oxofuran-2-acetate lyase (decyclizing), encoded by WP_004246931.1.
- 2-Chloro-2,5-dihydro-5-oxofuran-2-acetate <-> 3-Chloro-cis,cis-muconate + H+ in the cytoplasm. (2R)-2-chloro-2,5-dihydro-5-oxofuran-2-acetate lyase (ring-opening), encoded by WP_004246931.1.

Benzoate degradation
- 2-Hydroxymuconate <-> 4-Oxalocrotonate in the cytoplasm. 4-oxalocrotonate tautomerase (EC 5.3.2.6), encoded by D491_RS0114165.

Toluene degradation
- (Hydroxymethylphenyl)succinyl-CoA + NAD+ <-> Benzoylsuccinyl-CoA + H+ + NADH in the cytoplasm. (3S)-3-Hydroxyacyl-CoA:NAD+ oxidoreductase, encoded by D491_RS0102265 or D491_RS0115570.
- 4-Methylmuconolactone <-> 3-Methylmuconolactone in the cytoplasm. 4-Carboxymethyl-4-methylbut-2-en-1,4-olide methylmutase, encoded by WP_017627898.1.

Carbon fixation pathways in prokaryotes
- 3-hydroxypropanoyl-CoA(4-) <-> H2O + acryloyl-CoA(4-) in the cytoplasm. 3-Hydroxypropionyl-CoA hydro-lyase, encoded by D491_RS0102265 or D491_RS0115570 or D491_RS0111305 or WP_004249150.1.

Plant polysaccharide degradation
- Apigenin 7-O-beta-D-glucoside + UDP-apiose <-> Apigenin 7-O-[beta-D-apiosyl-(1->2)-beta-D-glucoside] + H+ + UDP in the cytoplasm. UDP-apiose:apigenin 7-O-beta-D-glucoside 2-O-beta-D-apiofuranosyltransferase, encoded by D491_RS0107675.
- H2O + Raffinose -> D-Fructose + Melibiose in the cytoplasm. raffinose hydrolyzing enzyme (EC 3.2.1.26), encoded by D491_RS0100545.

Ether lipid metabolism
- Acyl coenzyme A + 1-Alkenylglycerophosphocholine <-> Choline plasmalogen + CoA + H+ in the cytoplasm. Acyl-CoA:1-O-alk-1-enyl-glycero-3-phosphocholine 2-O-acyltransferase, encoded by WP_017628701.1.

Atrazine degradation
- Biuret + H2O <-> Allophanate + Ammonium in the cytoplasm. biuret amidohydrolase, encoded by D491_RS0114235 or D491_RS0117555 or WP_004246867.1 or WP_004246933.1.
- Biuret + H2O + H+ <-> CO2 + Ammonium + Urea in the cytoplasm. Biuret amidohydrolase, encoded by WP_004246933.1 or WP_004246867.1 or D491_RS0117555 or D491_RS0114235.

C5-branched dibasic acid metabolism
- (3S)-Citryl-CoA <-> Acetyl-CoA + H+ + Oxaloacetate in the cytoplasm. (3S)-citryl-CoA oxaloacetate-lyase (acetyl-CoA-forming), encoded by D491_RS0109530 or WP_004247089.1.

Diphthamide synthesis
- ATP + Ammonium + Peptide diphthine <-> ADP + H+ + Peptide diphthamide + phosphate in the cytoplasm. Diphthine:ammonia ligase (ADP-forming), encoded by WP_004248444.1.

Nicotine degradation
- 2,3-Dimethylmalate <-> Propionate + Pyruvate in the cytoplasm. 2,3-Dimethylmalate pyruvate-lyase, encoded by WP_004243669.1.
- Methylitaconate <-> 2,3-Dimethylmaleate in the cytoplasm. Methylitaconate delta2-delta3-isomerase, encoded by WP_004244030.1.

Ascorbate and aldarate metabolism
- D-Galactarate -> 5-Dehydro-4-deoxy-D-glucarate + H2O in the cytoplasm. galactarate dehydratase (EC 4.2.1.42), encoded by D491_RS0116590 or WP_004249669.1.

tRNA Charging
- L-Glutamyl-tRNA(Glu) + H+ + NADPH -> L-Glutamate 1-semialdehyde + NADP+ + tRNA (Glu) in the cytoplasm. glutamyl-tRNA reductase (EC 1.2.1.70), encoded by D491_RS0105925 or WP_004242677.1.
- ATP + L-glutamate + tRNA (Glu) -> AMP + L-Glutamyl-tRNA(Glu) + Diphosphate in the cytoplasm. Glutamyl-tRNA synthetase (EC 6.1.1.17), encoded by D491_RS0102190.

Naphthalene degradation
- Pyruvate + Salicylaldehyde <-> H2O + trans-O-Hydroxybenzylidenepyruvate in the cytoplasm. (3E)-4-(2-hydroxyphenyl)-2-oxobut-3-enoate hydro-lyase, encoded by D491_RS0100230.
- 2-Methylnaphthalene + Fumarate -> Naphthyl-2-methyl-succinic acid in the cytoplasm. Spore photoproduct lyase (EC 4.1.99.-), encoded by WP_004245565.1.

Biosynthesis of siderophore group nonribosomal peptides
- H2O + Isochorismate -> 2,3-Dihydro-2,3-dihydroxybenzoate + Pyruvate in the cytoplasm. isochorismatase (EC 3.3.2.1), encoded by D491_RS0117285.

Transport, extracellular
- H+ + Indolepyruvate <-> CO2 + indol-3-ylacetaldehyde in the cytoplasm. Indole-3-pyruvate decarboxylase (EC 4.1.1.43, 4.1.1.74), encoded by WP_017628389.1.

Histone phosphorylation
- Protein serine <-> [Protein]-D-serine in the cytoplasm. [Protein]-L-serine epimerase, encoded by WP_004249890.1 or D491_RS0114510.
- ATP + Protein histidine -> ADP + H+ + Protein N-pros-phosphohistidine in the cytoplasm. ATP:protein-L-histidine N(pi)-phosphotransferase, encoded by D491_RS0102480 or WP_004243716.1.

Limonene and pinene degradation
- cis-2-Methyl-5-isopropylhexa-2,5-dienal + H2O + NAD+ <-> cis-2-Methyl-5-isopropylhexa-2,5-dienoic acid + 2 H+ + NADH in the cytoplasm. cis-2-Methyl-5-isopropylhexa-2,5-dienal dehydrogenase, encoded by WP_004249769.1 or WP_004243737.1 or D491_RS0115035.
- H2O + NAD+ + trans-2-Methyl-5-isopropylhexa-2,5-dienal <-> 2 H+ + NADH + trans-2-Methyl-5-isopropylhexa-2,5-dienoic acid in the cytoplasm. trans-2-Methyl-5-isopropylhexa-2,5-dienal dehydrogenase, encoded by D491_RS0115035 or WP_004243737.1 or WP_004249769.1.

Cyanoamino acid metabolism
- (Z)-Phenylacetaldehyde oxime <-> Benzyl cyanide + H2O in the cytoplasm. (Z)-phenylacetaldehyde-oxime hydro-lyase, encoded by D491_RS0102465 or WP_017628055.1 or WP_004245898.1 or D491_RS0111395 or WP_017627994.1 or D491_RS0103855.

Aminophosphonate metabolism
- H2O + Phosphonoacetaldehyde -> Acetaldehyde + phosphate in the cytoplasm. phosphonoacetaldehyde hydrolase (EC 3.11.1.1), encoded by WP_012368613.1 or D491_RS0115335.

Oxidative phosphorylation
- H2O + Diphosphate -> H+ + 2 phosphate in the cytoplasm. Inorganic Diphosphatase (EC 3.6.1.1), encoded by WP_004246260.1 or D491_RS0116170 or WP_004245558.1.

Lipoate metabolism
- ATP + Lipoate <-> lipoyl-AMP(1-) + Diphosphate in the cytoplasm. RE1944 (EC 2.3.1.65), encoded by D491_RS0112170 or D491_RS0106055.

Phosphatidylinositol phosphate metabolism
- H2O + 1-phosphatidyl-1D-myo-inositol 3-phosphate(3-) <-> 1-phosphatidyl-1D-myo-inositol(1-) + phosphate in the cytoplasm. RE3270C, encoded by WP_017628174.1.

Isoquinoline alkaloid biosynthesis
- 1,2-Dehydroreticulinium + NADPH <-> NADP+ + (R)-Reticuline in the cytoplasm. (R)-reticuline:NADP+ oxidoreductase, encoded by WP_004245714.1.
- S-Adenosyl-L-methionine + Phospholipid olefinic fatty acid <-> S-Adenosyl-L-homocysteine + H+ + Phospholipid methylene fatty acid in the cytoplasm. S-Adenosyl-L-methionine:unsaturated-phospholipid methyltransferase, encoded by D491_RS0115625 or WP_017628564.1.

Carbon fixation in photosynthetic organisms
- H2O + Sedoheptulose 1,7-bisphosphate -> phosphate + Sedoheptulose 7-phosphate in the cytoplasm. Sedoheptulose 1,7-bisphosphate 1-phosphohydrolase, encoded by D491_RS0110580.

CoA catabolism
- N-[(R)-pantothenoyl]-L-cysteinate + ATP <-> N-((R)-4-Phosphopantothenoyl)-L-cysteine + ADP + H+ in the cytoplasm. ATP:Pantothenate 4-Phosphotransferase (EC 2.7.1.33), encoded by D491_RS0117350.

Bile acid synthesis
- NAD+ + 5beta-cholestane-3alpha,7alpha,26-triol <-> H+ + NADH + 3alpha,7alpha-dihydroxy-5beta-cholestan-26-al in the cytoplasm. Alcohol Dehydrogenase Bile Acid Biosynthesis, encoded by WP_004245865.1 or D491_RS0110605 or D491_RS0103970 or WP_017628450.1 or WP_012368518.1.